# De Novo Triacylglycerol Biosynthesis TG(16:1(9Z)/14:0/20:3(5Z,8Z,11Z)) (SMP0021181, PW022056)

Organism: Homo sapiens
Category: Metabolic

## Summary
A triglyceride (TG, triacylglycerol, TAG, or triacylglyceride) is an ester derived from glycerol and three fatty acids. Triglycerides are the main constituents of body fat in humans and other animals, as well as vegetable fat. They are also present in the blood to enable the bidirectional transference of adipose fat and blood glucose from the liver, and are a major component of human skin oils. (Wikipedia) De novo biosynthesis of triglycerides is also known as the phosphatidic acid pathway, and it is mainly associated with the liver and adipose tissue. All membrane-localized enzymes are coloured dark green in the image. First, dihydroxyacetone phosphate (or glycerone phosphate) from glycolysis is used by the cytosolic enzyme glycerol-3-phosphate dehydrogenase [NAD(+)] to synthesize sn-glycerol 3-phosphate. Second, the mitochondrial outer membrane enzyme glycerol-3-phosphate acyltransferase esterifies an acyl-group to the sn-1 position of sn-glycerol 3-phosphate to form 1-acyl-sn-glycerol 3-phosphate (lysophosphatidic acid or LPA). The next three steps are localized to the endoplasmic reticulum membrane. The enzyme 1-acyl-sn-glycerol-3-phosphate acyltransferase converts LPA into phosphatidic acid (1,2-diacyl-sn-glycerol 3-phosphate) by esterifying an acyl-group to the sn-2 position of the glycerol backbone. Next, magnesium-dependent phosphatidate phosphatase catalyzes the conversion of phosphatidic acid into diacylglycerol. Last, the enzyme diacylglycerol O-acyltransferase synthesizes triacylglycerol from diacylglycerol and a fatty acyl-CoA.

## Steps
1. NADH + Dihydroxyacetone phosphate + Hydrogen Ion => NAD + Glycerol 3-phosphate; catalysed by Glycerol-3-phosphate dehydrogenase [NAD(+)], cytoplasmic (GPD1)
2. Palmitoleyl-CoA + Glycerol 3-phosphate => Coenzyme A + LPA(16:1(9Z)/0:0); catalysed by Glycerol-3-phosphate acyltransferase 1, mitochondrial (GPAM)
3. LPA(16:1(9Z)/0:0) + Tetradecanoyl-CoA => Coenzyme A + PA(16:1(9Z)/14:0); catalysed by 1-acyl-sn-glycerol-3-phosphate acyltransferase alpha (AGPAT1)
4. Water + PA(16:1(9Z)/14:0) => DG(16:1(9Z)/14:0/0:0) + Phosphate; catalysed by Phosphatidate phosphatase LPIN1 (LPIN1)
5. DG(16:1(9Z)/14:0/0:0) + Meadoyl-CoA => TG(16:1(9Z)/14:0/20:3(5Z,8Z,11Z)) + Coenzyme A; catalysed by Diacylglycerol O-acyltransferase 1 (DGAT1)

## Linked pathways
Glycolysis via Dihydroxyacetone phosphate

## Proteins
Glycerol-3-phosphate acyltransferase 1, mitochondrial (GPAM, Q9HCL2); Glycerol-3-phosphate dehydrogenase [NAD(+)], cytoplasmic (GPD1, P21695); 1-acyl-sn-glycerol-3-phosphate acyltransferase alpha (AGPAT1, Q99943); Diacylglycerol O-acyltransferase 1 (DGAT1, O75907); Phosphatidate phosphatase LPIN1 (LPIN1, Q14693)

## Metabolites
Coenzyme A; DG(16:1(9Z)/14:0/0:0); Dihydroxyacetone phosphate; Glycerol 3-phosphate; Hydrogen Ion; LPA(16:1(9Z)/0:0); Meadoyl-CoA; NAD; NADH; PA(16:1(9Z)/14:0); Palmitoleyl-CoA; Phosphate; TG(16:1(9Z)/14:0/20:3(5Z,8Z,11Z)); Tetradecanoyl-CoA; Water

## References
PMID 18238778, PMID 21873652, PMID 16214399, PMID 8944226, PMID 24549054, PMID 7772607, PMID 14702039, PMID 17974005